Ligilactobacillus_salivarius_MAG_02_testmultiplegenomes (TheMEMOLab/SalmonMicrobialGenomeAtlas_SMGA): Thiamine metabolism
Organism: Ligilactobacillus salivarius
4 reactions and 5 genes.
The model file names no subsystems; reactions are grouped by the subsystem or pathway that their identifiers have in BiGG, VMH, KEGG or MetaCyc, so a group may be only a fragment of its pathway.

reaction | equation | compartment | EC | gene rule | PMID
ATP thiamine diphosphotransferase | ATP + Thiamin → H+ + Thiamine diphosphate + AMP | cytosol | 2.7.6.2 | Ligilactobacillus_salivarius_MAG_02__testmultiplegenomes.RAST.CDS.234 | -
ATP 4 amino 5 hydroxymethyl 2 methylpyrimidine 5 phosphotransferase | ATP + 4-Amino-5-hydroxymethyl-2-methylpyrimidine → H+ + ADP + 4-Amino-2-methyl-5-phosphomethylpyrimidine | cytosol | 2.7.1.49 | (Ligilactobacillus_salivarius_MAG_02__testmultiplegenomes.RAST.CDS.1139 or Ligilactobacillus_salivarius_MAG_02__testmultiplegenomes.RAST.CDS.1549 or Ligilactobacillus_salivarius_MAG_02__testmultiplegenomes.RAST.CDS.304) or (Ligilactobacillus_salivarius_MAG_02__testmultiplegenomes.RAST.CDS.1139 or Ligilactobacillus_salivarius_MAG_02__testmultiplegenomes.RAST.CDS.1549 or Ligilactobacillus_salivarius_MAG_02__testmultiplegenomes.RAST.CDS.304) | -
ATP 4 amino 2 methyl 5 phosphomethylpyrimidine phosphotransferase | ATP + H+ + 4-Amino-2-methyl-5-phosphomethylpyrimidine → ADP + 2-Methyl-4-amino-5-hydroxymethylpyrimidine diphosphate | cytosol | 2.7.4.7 | Ligilactobacillus_salivarius_MAG_02__testmultiplegenomes.RAST.CDS.1139 or Ligilactobacillus_salivarius_MAG_02__testmultiplegenomes.RAST.CDS.1549 or Ligilactobacillus_salivarius_MAG_02__testmultiplegenomes.RAST.CDS.304 | -
1 Deoxy D xylulose 5 phosphate pyruvate lyase carboxylating | H+ + Pyruvate + Glyceraldehyde 3-phosphate → CO2 + 1-deoxy-D-xylulose 5-phosphate | cytosol | 2.2.1.7 | Ligilactobacillus_salivarius_MAG_02__testmultiplegenomes.RAST.CDS.1220 | -